Methane metabolism in Deinococcus proteolyticus
Subsystem of 55148.0 (lanl/friendlyNets), a genome-scale metabolic model of Deinococcus proteolyticus. It holds 4 reactions and 3 genes.
The model file names no subsystems; reactions are grouped by the subsystem or pathway that their identifiers have in BiGG, VMH, KEGG or MetaCyc, so a group may be only a fragment of its pathway.

- Formaldehyde + GSH <=> S-(Hydroxymethyl)glutathione in the cytosol. S-(hydroxymethyl)glutathione synthase (EC 4.4.1.22), no gene assigned.
- D-fructose-6-phosphate + ATP => D-fructose-1,6-bisphosphate + ADP + H+ in the cytosol. ATP:D-fructose-6-phosphate 1-phosphotransferase (EC 2.7.1.11), encoded by ADY26309.1.
- H2O + D-fructose-1,6-bisphosphate => Phosphate + D-fructose-6-phosphate in the cytosol. D-Fructose-1,6-bisphosphate 1-phosphohydrolase (EC 3.1.3.11), encoded by ADY26993.1.
- D-fructose-1,6-bisphosphate <=> Glycerone-phosphate + Glyceraldehyde3-phosphate in the cytosol. D-fructose-1,6-bisphosphate D-glyceraldehyde-3-phosphate-lyase (glycerone-phosphate-forming) (EC 4.1.2.13), encoded by ADY27151.1.

Genes: ADY26309.1, ADY26993.1, ADY27151.1